Pathway: beta-Lactam resistance - Moraxella catarrhalis 25240
KEGG pathway mcs01501
Organism: Moraxella catarrhalis 25240 (Prokaryotes > Bacteria > other Gammaproteobacteria > Moraxella)
The steps and any description are KEGG's general ones. This genome's genes are matched to them by orthology.
Class: Human Diseases > Drug resistance: antimicrobial

Interactions and regulation (reference wiring, genes placed by orthology)
beta-Lactam antibiotics inhibits DR90_1467 [mrcA], DR90_187 [ftsI] and the complex of mexB + acrA + oprM/DR90_915 [tolC].
beta-Lactam antibiotics indirectly activates DR90_761 [ampG] and DR90_617 [oppA] group (DR90_617 [oppA], DR90_612 [oppB], DR90_614 [oppC], DR90_615 [oppD], DR90_616 [oppF]).
DR90_617 [oppA] group indirectly activates DR90_1639 [nagZ].
DR90_761 [ampG] indirectly activates DR90_1639 [nagZ].

Genes
DR90_761: major Facilitator Superfamily protein [K08218]
DR90_1639: hypothetical protein [K01207; EC 3.2.1.52]
DR90_617: bacterial extracellular solute-binding s, 5 Middle family protein [K15580]
DR90_612: binding--dependent transport system inner membrane component family protein [K15581]
DR90_614: binding--dependent transport system inner membrane component family protein [K15582]
DR90_615: hypothetical protein [K15583]
DR90_616: ABC transporter family protein [K10823]
acrA (DR90_1433): acriflavine resistance protein A [K03585]
mexB (DR90_1432): multidrug resistance protein MexB [K18138]
oprM (DR90_1431): outer membrane protein oprM [K18139]
DR90_915: outer membrane efflux family protein [K12340]
DR90_1467: penicillin-binding , 1A family protein [K05366; EC 2.4.99.28, 3.4.16.4]
DR90_187: penicillin binding transpeptidase domain protein [K03587; EC 3.4.16.4]
